Pathway: Biosynthesis of nucleotide sugars - Aeromonas oralensis
KEGG pathway aoj01250
Organism: Aeromonas oralensis (Prokaryotes > Bacteria > other Gammaproteobacteria > Aeromonas)
Genes are placed on KEGG's reference pathway by orthology. The organism may not use every step.
Only part of this genome's gene assignments is listed here.
Class: Pathway map

UDP-MurNAc biosynthesis, Fru-6P => UDP-MurNAc (module M00995, complete in this genome):
Step 1: D-Fructose 6-phosphate => D-Glucosamine 6-phosphate. L-Glutamine + D-Fructose 6-phosphate <=> L-Glutamate + D-Glucosamine 6-phosphate (R00768, EC 2.6.1.16). Catalysed by glutamine---fructose-6-phosphate transaminase (isomerizing): glmS (ACPDZI_22775).
Step 2: D-Glucosamine 6-phosphate => alpha-D-Glucosamine 1-phosphate. Reaction R02060.
Step 3: alpha-D-Glucosamine 1-phosphate => N-Acetyl-alpha-D-glucosamine 1-phosphate. Acetyl-CoA + alpha-D-Glucosamine 1-phosphate <=> CoA + N-Acetyl-alpha-D-glucosamine 1-phosphate (R05332, EC 2.3.1.157). Catalysed by bifunctional UDP-N-acetylglucosamine pyrophosphorylase / glucosamine-1-phosphate N-acetyltransferase: glmU (ACPDZI_22745).
Step 4: N-Acetyl-alpha-D-glucosamine 1-phosphate => UDP-N-acetyl-alpha-D-glucosamine. UTP + N-Acetyl-alpha-D-glucosamine 1-phosphate <=> Diphosphate + UDP-N-acetyl-alpha-D-glucosamine (R00416, EC 2.7.7.23). Catalysed by bifunctional UDP-N-acetylglucosamine pyrophosphorylase / glucosamine-1-phosphate N-acetyltransferase: glmU.
Step 5: UDP-N-acetyl-alpha-D-glucosamine => UDP-N-acetyl-3-(1-carboxyvinyl)-D-glucosamine. Phosphoenolpyruvate + UDP-N-acetyl-alpha-D-glucosamine <=> UDP-N-acetyl-3-(1-carboxyvinyl)-D-glucosamine + Orthophosphate (R00660, EC 2.5.1.7). Catalysed by UDP-N-acetylglucosamine 1-carboxyvinyltransferase: murA (ACPDZI_20515).
Step 6: UDP-N-acetyl-3-(1-carboxyvinyl)-D-glucosamine => UDP-N-acetylmuramate. UDP-N-acetylmuramate + NAD+ <=> UDP-N-acetyl-3-(1-carboxyvinyl)-D-glucosamine + NADH + H+ (R03191, EC 1.3.1.98). Catalysed by UDP-N-acetylmuramate dehydrogenase: murB (ACPDZI_21060). Alternatively: UDP-N-acetylmuramate + NADP+ <=> UDP-N-acetyl-3-(1-carboxyvinyl)-D-glucosamine + NADPH + H+ (R03192, EC 1.3.1.98). Catalysed by UDP-N-acetylmuramate dehydrogenase: murB.

ADP-LDmanHep biosynthesis, sedoheptulose-7P => ADP-LDmanHep (module M00064, complete in this genome):
Step 1: Sedoheptulose 7-phosphate <=> D-glycero-beta-D-manno-Heptose 7-phosphate (R05645, EC 5.3.1.28). Catalysed by D-sedoheptulose 7-phosphate isomerase: lpcA (ACPDZI_14540).
Step 2: D-glycero-beta-D-manno-Heptose 7-phosphate => D-glycero-beta-D-manno-Heptose 1,7-bisphosphate. ATP + D-glycero-beta-D-manno-Heptose 7-phosphate <=> ADP + D-glycero-beta-D-manno-Heptose 1,7-bisphosphate (R05646, EC 2.7.1.167). Catalysed by D-beta-D-heptose 7-phosphate kinase / D-beta-D-heptose 1-phosphate adenosyltransferase: hldE (ACPDZI_19440).
Step 3: D-glycero-beta-D-manno-Heptose 1,7-bisphosphate => D-glycero-beta-D-manno-Heptose 1-phosphate. D-glycero-beta-D-manno-Heptose 1,7-bisphosphate + H2O <=> D-glycero-beta-D-manno-Heptose 1-phosphate + Orthophosphate (R05647, EC 3.1.3.82). Catalysed by D-glycero-D-manno-heptose 1,7-bisphosphate phosphatase: gmhB (ACPDZI_20940).
Step 4: D-glycero-beta-D-manno-Heptose 1-phosphate => ADP-D-glycero-beta-D-manno-heptose. ATP + D-glycero-beta-D-manno-Heptose 1-phosphate <=> Diphosphate + ADP-D-glycero-beta-D-manno-heptose (R05644, EC 2.7.7.70). Catalysed by D-beta-D-heptose 7-phosphate kinase / D-beta-D-heptose 1-phosphate adenosyltransferase: hldE.
Step 5: ADP-D-glycero-beta-D-manno-heptose <=> ADP-L-glycero-beta-D-manno-heptose (R05176, EC 5.1.3.20). Catalysed by ADP-L-glycero-D-manno-heptose 6-epimerase: rfaD (ACPDZI_22140).

CMP-KDO biosynthesis, ribulose-5P => CMP-KDO (module M00063, complete in this genome):
Step 1: D-Ribulose 5-phosphate => D-Arabinose 5-phosphate. Reaction R01530.
Step 2: D-Arabinose 5-phosphate => 3-Deoxy-D-manno-octulosonate 8-phosphate. 3-Deoxy-D-manno-octulosonate 8-phosphate + Orthophosphate <=> Phosphoenolpyruvate + D-Arabinose 5-phosphate + H2O (R03254, EC 2.5.1.55). Catalysed by 2-dehydro-3-deoxyphosphooctonate aldolase (KDO 8-P synthase): kdsA (ACPDZI_16135).
Step 3: 3-Deoxy-D-manno-octulosonate 8-phosphate => 3-Deoxy-D-manno-octulosonate. 3-Deoxy-D-manno-octulosonate 8-phosphate + H2O <=> 3-Deoxy-D-manno-octulosonate + Orthophosphate (R03350, EC 3.1.3.45). Catalysed by 3-deoxy-D-manno-octulosonate 8-phosphate phosphatase (KDO 8-P phosphatase): kdsC (ACPDZI_20475).
Step 4: 3-Deoxy-D-manno-octulosonate => CMP-3-deoxy-D-manno-octulosonate. CTP + 3-Deoxy-D-manno-octulosonate <=> Diphosphate + CMP-3-deoxy-D-manno-octulosonate (R03351, EC 2.7.7.38). Catalysed by 3-deoxy-manno-octulosonate cytidylyltransferase (CMP-KDO synthetase): kdsB (ACPDZI_14355).

dTDP-L-Rha biosynthesis, Glc-1P => dTDP-L-Rha (module M00793, complete in this genome):
Step 1: D-Glucose 1-phosphate => dTDP-glucose. Reaction R02328.
Step 2: dTDP-glucose => dTDP-4-oxo-6-deoxy-D-glucose. dTDP-glucose <=> dTDP-4-oxo-6-deoxy-D-glucose + H2O (R06513, EC 4.2.1.46). Catalysed by dTDP-glucose 4,6-dehydratase: rfbB (ACPDZI_14860).
Step 3: dTDP-4-oxo-6-deoxy-D-glucose <=> dTDP-4-dehydro-beta-L-rhamnose (R06514, EC 5.1.3.13). Catalysed by dTDP-4-dehydrorhamnose 3,5-epimerase: rfbC (ACPDZI_14850).
Step 4: dTDP-4-dehydro-beta-L-rhamnose => dTDP-L-rhamnose. dTDP-L-rhamnose + NADP+ <=> dTDP-4-dehydro-beta-L-rhamnose + NADPH + H+ (R02777, EC 1.1.1.133). Catalysed by dTDP-4-dehydrorhamnose reductase: rfbD (ACPDZI_14785).

UDP-Glc biosynthesis, Glc => UDP-Glc (module M00549, partly present):
Step 1: alpha-D-Glucose => alpha-D-Glucose 6-phosphate. ATP + alpha-D-Glucose <=> ADP + alpha-D-Glucose 6-phosphate (R01786, EC 2.7.1.2). Catalysed by glucokinase: glk (ACPDZI_06540). Alternatively: Polyphosphate + alpha-D-Glucose <=> Polyphosphate + alpha-D-Glucose 6-phosphate (R02189, EC 2.7.1.63). Catalysed by polyphosphate glucokinase: ppgK (ACPDZI_04405).
Step 2: alpha-D-Glucose 6-phosphate => D-Glucose 1-phosphate. D-Glucose 1-phosphate <=> alpha-D-Glucose 6-phosphate (R00959, EC 5.4.2.2). Catalysed by phosphoglucomutase: pgm (ACPDZI_07415).
Step 3: D-Glucose 1-phosphate => UDP-glucose. Reaction R00289.

GDP-DDmanHep biosynthesis, sedoheptulose-7P => GDP-DDmanHep (module M01028, partly present):
Step 1: Sedoheptulose 7-phosphate <=> D-glycero-alpha-D-manno-Heptose 7-phosphate (R09769, EC 5.3.1.28). Catalysed by D-sedoheptulose 7-phosphate isomerase: lpcA.
Step 2: D-glycero-alpha-D-manno-Heptose 7-phosphate => D-glycero-alpha-D-manno-Heptose 1,7-bisphosphate. Reaction R09770.
Step 3: D-glycero-alpha-D-manno-Heptose 1,7-bisphosphate => D-glycero-alpha-D-manno-Heptose 1-phosphate. D-glycero-alpha-D-manno-Heptose 1,7-bisphosphate + H2O <=> D-glycero-alpha-D-manno-Heptose 1-phosphate + Orthophosphate (R09771, EC 3.1.3.83). Catalysed by D-glycero-D-manno-heptose 1,7-bisphosphate phosphatase: gmhB.
Step 4: D-glycero-alpha-D-manno-Heptose 1-phosphate => GDP-D-glycero-alpha-D-manno-heptose. Reaction R09772.

Further reactions:
* UDP-N-acetyl-alpha-D-glucosamine => UDP-2-acetamido-2,6-dideoxy-beta-L-arabino-hexos-4-ulose. UDP-N-acetyl-alpha-D-glucosamine <=> UDP-2-acetamido-2,6-dideoxy-beta-L-arabino-hexos-4-ulose + H2O (R09697, EC 4.2.1.115). Catalysed by UDP-N-acetylglucosamine 4,6-dehydratase: pseB (ACPDZI_21660).
* D-Mannose 6-phosphate <=> D-Mannose 1-phosphate (R01818, EC 5.4.2.8). Catalysed by phosphomannomutase: ACPDZI_14795.
* alpha-D-Galactose => alpha-D-Galactose 1-phosphate. ATP + alpha-D-Galactose <=> ADP + alpha-D-Galactose 1-phosphate (R01092, EC 2.7.1.6). Catalysed by galactokinase: galK (ACPDZI_21395).
* UDP-glucuronate <=> UDP-D-galacturonate (R01385, EC 5.1.3.6). Catalysed by UDP-glucuronate 4-epimerase: ACPDZI_04650.
* UDP-glucose <=> UDP-alpha-D-galactose (R00291, EC 5.1.3.2). Catalysed by UDP-glucose 4-epimerase: galE (ACPDZI_05290), galE (ACPDZI_21385).
* UDP-L-Ara4O => UDP-L-Ara4N. UDP-L-Ara4O + L-Glutamate <=> UDP-L-Ara4N + 2-Oxoglutarate (R07659, EC 2.6.1.87). Catalysed by UDP-4-amino-4-deoxy-L-arabinose-oxoglutarate aminotransferase: arnB (ACPDZI_04800).
* D-Glucose 1-phosphate => ADP-glucose. ATP + D-Glucose 1-phosphate <=> Diphosphate + ADP-glucose (R00948, EC 2.7.7.27). Catalysed by glucose-1-phosphate adenylyltransferase: glgC (ACPDZI_12515), glgC (ACPDZI_14130), glgC (ACPDZI_19625).
* alpha-D-Glucose 6-phosphate <=> D-Fructose 6-phosphate (R13199, EC 5.3.1.9). Catalysed by glucose-6-phosphate isomerase: pgi (ACPDZI_00050).
* D-Fructose => D-Fructose 6-phosphate. ATP + D-Fructose <=> ADP + D-Fructose 6-phosphate (R00760, EC 2.7.1.4). Catalysed by fructokinase: ACPDZI_03655.

Modules complete in this genome:
* CMP-KDO biosynthesis, ribulose-5P => CMP-KDO (M00063)
* ADP-LDmanHep biosynthesis, sedoheptulose-7P => ADP-LDmanHep (M00064)
* UDP-Gal biosynthesis, Gal => UDP-Gal (M00554)
* dTDP-L-Rha biosynthesis, Glc-1P => dTDP-L-Rha (M00793)
* UDP-GlcNAc biosynthesis, prokaryotes, Fru-6P => UDP-GlcNAc (M00909)
* UDP-MurNAc biosynthesis, Fru-6P => UDP-MurNAc (M00995)
* UDP-GlcA/GalA biosynthesis, UDP-Glc => UDP-GlcA => UDP-GalA (M00999)
* GDP-Man biosynthesis, Fru-6P => GDP-Man (M01000)
